One subsystem of AGORA2 Streptococcus sobrinus TCI 53, a genome-scale metabolic model of Streptococcus sobrinus TCI 53, version 2.01: 5 reactions and 6 genes.

1. D-Fructose 1-Phosphate D-Glyceraldehyde-3-Phosphate-Lyase, EC 4.1.2.13
   D-Fructose 1-phosphate <=> Dihydroxyacetone phosphate + D-Glyceraldehyde  (cytosol)
   Genes: K15_RS0104625 or K15_RS0104855

2. Hexokinase (D-Fructose:ATP), EC 2.7.1.1, 2.7.1.4
   ATP + D-Fructose => ADP + D-Fructose 6-phosphate + H+  (cytosol)
   Genes: K15_RS0109080

3. mannitol-1-phosphate 5-dehydrogenase, EC 1.1.1.17
   D-Mannitol 1-phosphate + NAD+ <=> D-Fructose 6-phosphate + H+ + NADH  (cytosol)
   Genes: K15_RS0105925

4. Mannose-6-Phosphate Isomerase, EC 5.3.1.8
   D-Mannose 6-phosphate <=> D-Fructose 6-phosphate  (cytosol)
   Genes: K15_RS0109075

5. sorbitol-6-phosphate dehydrogenase, EC 1.1.1.140
   NAD+ + D-Sorbitol 6-phosphate <=> D-Fructose 6-phosphate + H+ + NADH  (cytosol)
   Genes: K15_RS0109360

Genes: K15_RS0104625, K15_RS0104855, K15_RS0109080, K15_RS0105925, K15_RS0109075, K15_RS0109360

Subsystem: Fructose and mannose metabolism